One subsystem of AGORA2 Salmonella enterica subsp enterica serovar Newport str CVM 33953, a genome-scale metabolic model of Salmonella enterica subsp enterica serovar Newport str CVM 33953, version 2.01: 48 reactions and 41 genes.

1. alcophosphamide:NAD+ oxidoreductase
   Aldophosphamide + H+ + NADH ⇌ Alcophosphamide + NAD+  (cytosol)
   Genes: SEEN953_RS41120 or SEEN953_RS42000 or WP_000152557.1 or SEEN953_RS33065 or WP_000864928.1 or SEEN953_RS24710

2. 2-carboxybenzaldehyde dehydrogenase
   H2O + NAD+ + o-Formylbenzoic acid ⇌ 2 H+ + NADH + Phthalate  (cytosol)
   Genes: WP_000799940.1 or WP_001289143.1 or SEEN953_RS28525

3. 2-Hydroxy-6-oxo-6-(2-carboxyphenyl)-hexa-2,4-dienoate hydrolase
   2-Hydroxy-6-oxo-6-(2-carboxyphenyl)-hexa-2,4-dienoate + H2O ⇌ H+ + 2-Oxopent-4-enoate + Phthalate  (cytosol)
   Genes: SEEN953_RS34840

4. 2-Hydroxy-6-oxo-(2-aminophenyl)-hexa-2,4-dienoate benzoylhydrolase
   2-Hydroxy-6-oxo-(2-aminophenyl)-hexa-2,4-dienoate + H2O ⇌ anthranilate + H+ + 2-Oxopent-4-enoate  (cytosol)
   Genes: SEEN953_RS34840

5. 2-Hydroxy-6-oxo-octa-2,4-dienoate acylhydrolase
   2-Hydroxy-6-oxo-octa-2,4-dienoate + H2O ⇌ H+ + 2-Oxopent-4-enoate + Propionate  (cytosol)
   Genes: SEEN953_RS34840

6. 2-chloro-2,5-dihydro-5-oxofuran-2-acetate lyase
   H+ + 2,3,5-Trichloro-cis,cis-muconate ⇌ Hydrochloric Acid + 2,5-Dichloro-carboxymethylenebut-2-en-4-olide  (cytosol)
   Genes: WP_001129708.1

7. 3-Chloro-cis,cis-muconate cycloisomerisation
   3-Chloro-cis,cis-muconate + H+ ⇌ Hydrochloric Acid + 4-Carboxymethylenebut-2-en-4-olide  (cytosol)
   Genes: WP_001129708.1

8. 2,5-Dichloro-cis,cis-muconate synthase
   Hydrochloric Acid + trans-2-Chlorodienelactone ⇌ 2,5-Dichloro-cis,cis-muconate + H+  (cytosol)
   Genes: WP_001129708.1

9. Dichloromethane chloride-lyase (chloride-hydrolysing)
   Dichloromethane + H2O ⇌ 2 Hydrochloric Acid + formaldehyde  (cytosol)
   Genes: SEEN953_RS46560 or WP_000281718.1 or SEEN953_RS26875

10. formaldehyde:NAD+ oxidoreductase (mycothiol-formylating)
   formaldehyde + Mycothiol + NAD+ ⇌ H+ + NADH + S-Formylmycothiol  (cytosol)
   Genes: SEEN953_RS28525 or WP_000799940.1 or WP_001289143.1

11. Cyclohexylamine:oxygen oxidoreductase (deaminating)
   Cyclohexylamine + H2O + O2 → Cyclohexanone + Hydrogen peroxide + Ammonium  (cytosol)
   Genes: SEEN953_RS46305 or WP_000989186.1

12. cyclohexane-1,2-dione acylhydrolase (decyclizing)
   6-Oxohexanoate + H+ ⇌ Cyclohexan-1,2-dione + H2O  (cytosol)
   Genes: SEEN953_RS34070

13. Cyanohydrin benzaldehyde-lyase
   Cyanohydrin ⇌ hydrogen cyanide + Ketone  (cytosol)
   Genes: WP_001186147.1

14. cis-2-Chloro-4-carboxymethylenebut-2-en-1,4-olide cis-trans-isomerase
   cis-2-Chlorodienelactone ⇌ trans-2-Chlorodienelactone  (cytosol)
   Genes: SEEN953_RS34075

15. cis-3-Chloro-2-propene-1-ol:NAD+ oxidoreductase
   cis-3-Chloro-2-propene-1-ol + NAD+ ⇌ cis-3-Chloroallyl aldehyde + H+ + NADH  (cytosol)
   Genes: SEEN953_RS41120 or SEEN953_RS42000 or WP_000152557.1 or SEEN953_RS33065 or WP_000864928.1 or SEEN953_RS24710

16. Cephalosporin-C acetylhdrolase
   Cephalosporin C + H2O ⇌ Acetate + Deacetylcephalosporin C + H+  (cytosol)
   Genes: WP_000213959.1

17. 2,2-Dialkylglycine carboxylyase(amino-transferring)
   2,2-Dialkylglycine + 2 H+ + Pyruvate ⇌ L-alanine + CO2 + Dialkyl ketone  (cytosol)
   Genes: WP_000780208.1

18. Malonyl-CoA:3,4-dichloroaniline N-malonyltransferase
   3,4-Dichloroaniline + Malonyl-CoA ⇌ N-(3,4-Dichlorophenyl)-malonamate + CoA  (cytosol)
   Genes: WP_000200321.1 or SEEN953_RS41190

19. 5,6-dihydro-5-fluorouracil amidohydrolase
   5,6-Dihydro-5-fluorouracil + H2O ⇌ alpha-Fluoro-beta-ureidopropionic acid + H+  (cytosol)
   Genes: SEEN953_RS36110

20. 5-deoxy-5-fluorocytidine aminohydrolase
   5-Deoxy-5-fluorocytidine + H2O + H+ ⇌ 5-Deoxy-5-fluorouridine + Ammonium  (cytosol)
   Genes: SEEN953_RS32120

21. N-Formimino-L-aspartate iminohydrolase
   H2O + N-Formimino-L-aspartate ⇌ N-Formyl-L-aspartate + Ammonium  (cytosol)
   Genes: SEEN953_RS32045

22. ATP:5-fluorodeoxyuridine 5-phosphotransferase
   5-Fluorodeoxyuridine + ATP ⇌ 5-Fluorodeoxyuridine monophosphate + ADP  (cytosol)
   Genes: WP_001173663.1

23. 5-fluoromuconolactone lyase (decyclizing)
   2-Fluoro-cis,cis-muconate + H+ ⇌ 5-Fluoromuconolactone  (cytosol)
   Genes: WP_001129708.1

24. ATP:5-fluorouridine 5-phosphotransferase
   5-Fluorouridine + ATP ⇌ 5-Fluorouridine monophosphate + ADP  (cytosol)
   Genes: WP_000806780.1 or SEEN953_RS25735

25. 5-fluorouridine monophosphate:diphosphate phospho-alpha-D-ribosyl-transferase
   5-Fluorouracil + H+ + 5-Phospho-alpha-D-ribose 1-diphosphate ⇌ 5-Fluorouridine monophosphate + Diphosphate  (cytosol)
   Genes: SEEN953_RS39460 or WP_000334205.1

26. ATP:guanidinoethyyl-methyl-phosphate phosphotransferase
   ATP + Guanidinoethyl methyl phosphate ⇌ ADP + H+ + N-Phosphoguanidinoethyl methyl phosphate  (cytosol)
   Genes: WP_000529555.1 or SEEN953_RS35990

27. Trichloroethanol:NAD+ Oxidoreductase, EC 1.1.1.1
   Chloral Hydrate + H+ + NADH → Trichloroethanol + H2O + NAD+  (cytosol)
   Genes: SEEN953_RS41120 or SEEN953_RS42000 or WP_000864928.1 or SEEN953_RS24710 or WP_000152557.1 or SEEN953_RS33065
   KEGG R07105

28. 4-Hydroxymethylsalicylaldehyde: NAD+ Oxidoreductase
   2-Hydroxy-4-hydroxymethyl-benzaldehyde + H2O + NAD+ ⇌ 4-Hydroxymethylsalicylate + 2 H+ + NADH  (cytosol)
   Genes: SEEN953_RS28525 or WP_000799940.1 or WP_001289143.1

29. 1-Hydroxy-2-naphthaldehyde: NAD+ Oxidoreductase
   1-Hydroxy-2-naphthaldehyde + H2O + NAD+ ⇌ 1-Hydroxy-2-naphthoate + 2 H+ + NADH  (cytosol)
   Genes: WP_001289143.1 or WP_000799940.1 or SEEN953_RS28525

30. 2-hydroxy-6-oxocyclohexane-1-carbonyl-CoA hydrolase (decyclizing)
   6-Oxo-2-hydroxycyclohexane-1-carboxyl-CoA + H2O ⇌ 3-Hydroxypimelyl-CoA + H+  (cytosol)
   Genes: SEEN953_RS33985 or WP_000425484.1

31. 6-oxocyclohex-1-ene-1-carbonyl-CoA hydrolase (decyclizing)
   6-Ketoxycyclohex-1-ene-1-carboxyl-CoA + 2 H2O ⇌ 3-Hydroxypimelyl-CoA + H+  (cytosol)
   Genes: SEEN953_RS34840

32. 4-hydroxy-5-phenyltetrahydro-1,3-oxazin-2-one:NAD+ oxidoreductase
   4-Hydroxy-5-phenyltetrahydro-1,3-oxazin-2-one + NAD+ ⇌ 5-Phenyl-1,3-oxazinane-2,4-dione + H+ + NADH  (cytosol)
   Genes: SEEN953_RS24710 or WP_000864928.1 or WP_000152557.1 or SEEN953_RS33065 or SEEN953_RS42000 or SEEN953_RS41120

33. 3-Isopropylbut-3-enoyl-CoA thioesterase
   3-Isopropylbut-3-enoyl-CoA + H2O ⇌ 3-Isopropylbut-3-enoic acid + CoA + 2 H+  (cytosol)
   Genes: SEEN953_RS33985 or WP_000425484.1

34. 4-Isopropenyl-2-oxy-cyclohexanecarboxyl-CoA Hydrolase
   4-Isopropenyl-2-ketocyclohexane-1-carboxyl-CoA + H2O ⇌ 3-Isopropenylpimelyl-CoA + H+  (cytosol)
   Genes: SEEN953_RS34840

35. 2-Ketocyclohexane-1-carboxyl-CoA Hydrolase
   2-Oxocyclohexane-1-carbonyl-CoA + H2O ⇌ 2 H+ + Pimeloyl-CoA  (cytosol)
   Genes: SEEN953_RS33985 or WP_000425484.1

36. ATP:5-methyldeoxycytidine-5-phosphate phosphotransferase
   ATP + Deoxy-5-methylcytidylate ⇌ 5-Methyldeoxycytidine diphosphate + ADP  (cytosol)
   Genes: WP_000224567.1

37. 3-Methylsalicylaldehyde: NAD+ Oxidoreductase
   H2O + 2-Hydroxy-3-methylbenzaldehyde + NAD+ ⇌ 3-Methylsalicylate + 2 H+ + NADH  (cytosol)
   Genes: SEEN953_RS28525 or WP_000799940.1 or WP_001289143.1

38. 1-Naphthaldehyde: NAD+ Oxidoreductase
   1-Naphthaldehyde + H2O + NAD+ ⇌ alpha-Naphthoic acid + 2 H+ + NADH  (cytosol)
   Genes: WP_000799940.1 or WP_001289143.1 or SEEN953_RS28525

39. 2-Naphthaldehyde: NAD+ Oxidoreductase
   2-Naphthaldehyde + H2O + NAD+ ⇌ beta-Naphthoic acid + 2 H+ + NADH  (cytosol)
   Genes: SEEN953_RS28525 or WP_000799940.1 or WP_001289143.1

40. 6-Oxo-2-hydroxy-7-(4-chlorophenyl)-3,8,8-trichloroocta-2E,4E,7E-trienoate hydrolase
   6-Oxo-2-hydroxy-7-(4-chlorophenyl)-3,8,8-trichloroocta-2E,4E,7E- trienoate + H2O ⇌ 2-(4-Chlorophenyl)-3,3-dichloropropenoate + H+ + 2-Hydroxy-3-chloropenta-2,4-dienoate  (cytosol)
   Genes: SEEN953_RS34840

41. Penicillin hydrolase
   H2O + Penicillin ⇌ H+ + Penicilloic acid  (cytosol)
   Genes: SEEN953_RS36110

42. Penicillin G Hydrolase
   H2O + Penicillin G → Benzylpenicilloic acid + H+  (cytosol)
   Genes: SEEN953_RS36110

43. Paraoxon Hydrolase
   H2O + Paraoxon ⇌ 4-nitrophenolate + Diethylphosphoric acid + H+  (cytosol)
   Genes: SEEN953_RS31580 or WP_001532879.1

44. Parathion Hydrolase
   H2O + Parathion ⇌ 4-nitrophenolate + Diethylthiophosphoric acid + H+  (cytosol)
   Genes: WP_001532879.1 or SEEN953_RS31580

45. 2-phenyl-1,3-propanediol monocarbamate:NAD+ oxidoreductase
   2-Phenyl-1,3-propanediol monocarbamate + NAD+ ⇌ 3-Carbamoyl-2-phenylpropionaldehyde + H+ + NADH  (cytosol)
   Genes: SEEN953_RS41120 or SEEN953_RS42000 or SEEN953_RS33065 or WP_000152557.1 or SEEN953_RS24710 or WP_000864928.1

46. trans-3-Chloro-2-propene-1-ol:NAD+ oxidoreductase
   NAD+ + trans-3-Chloro-2-propene-1-ol ⇌ H+ + NADH + trans-3-Chloroallyl aldehyde  (cytosol)
   Genes: WP_000152557.1 or SEEN953_RS33065 or WP_000864928.1 or SEEN953_RS24710 or SEEN953_RS41120 or SEEN953_RS42000

47. 6-thioinosine 5-monophosphate:NAD+ oxidoreductase
   6-Thioinosine 5-monophosphate + H2O + NAD+ ⇌ 6-Thioxanthine 5-monophosphate + H+ + NADH  (cytosol)
   Genes: WP_000944174.1

48. ATP:viomycin O-phosphotransferase
   ATP + Viomycin ⇌ ADP + H+ + O-Phosphoviomycin  (cytosol)
   Genes: SEEN953_RS43520 or WP_000002900.1

Genes: SEEN953_RS41120, SEEN953_RS42000, WP_000152557.1, SEEN953_RS33065, WP_000864928.1, SEEN953_RS24710, WP_000799940.1, WP_001289143.1, SEEN953_RS28525, WP_001129708.1, SEEN953_RS46305, WP_000989186.1, SEEN953_RS34070, WP_001186147.1, SEEN953_RS34075, WP_000213959.1, WP_000780208.1, WP_000200321.1, SEEN953_RS41190, SEEN953_RS46560, WP_000281718.1, SEEN953_RS26875, SEEN953_RS36110, SEEN953_RS32120, SEEN953_RS32045, WP_001173663.1, WP_000806780.1, SEEN953_RS25735, SEEN953_RS39460, WP_000334205.1, WP_000529555.1, SEEN953_RS35990, SEEN953_RS34840, SEEN953_RS33985, WP_000425484.1, WP_000224567.1, SEEN953_RS31580, WP_001532879.1, WP_000944174.1, SEEN953_RS43520, WP_000002900.1

Subsystem: Xenobiotics metabolism